Citric Acid Cycle in Corynebacterium jeikeium K411
Subsystem of KBase model GCF_000006605.1, a genome-scale metabolic model of Corynebacterium jeikeium K411. It holds 3 reactions and 3 genes.
The model file names no subsystems; reactions are grouped by the subsystem or pathway that their identifiers have in BiGG, VMH, KEGG or MetaCyc, so a group may be only a fragment of its pathway.

reaction | equation | compartment | EC | gene rule | PMID
rxn08528_c0: fumarate reductase | Fumarate + 2-Demethylmenaquinol 8 <=> Succinate + 2-Demethylmenaquinone 8 | cytosol | 1.3.99.1 | JK_RS09845 or (JK_RS09840 and JK_RS09845) | -
rxn08527_c0: fumarate reductase | Fumarate + Menaquinol 8 <=> Succinate + Menaquinone 8 | cytosol | 1.3.99.1 | JK_RS09845 or (JK_RS09840 and JK_RS09845) | -
rxn08901_c0: Malate dehydrogenase (menaquinone 8 as acceptor) | L-Malate + Menaquinone 8 => Oxaloacetate + Menaquinol 8 | cytosol | 1.1.99.16 | JK_RS05955 | -